# Biosynthesis of secondary metabolites - Streptomyces incarnatus (part 1 of 3)
KEGG pathway sinn01110
Organism: Streptomyces incarnatus (Prokaryotes > Bacteria > Actinomycetota > Streptomyces)
Genes are placed on KEGG's reference pathway by orthology. The organism may not use every step.
Class: Pathway map

Valine/isoleucine biosynthesis, pyruvate => valine / 2-oxobutanoate => isoleucine (module M00019, complete in this genome)
1. Pyruvate <=> (S)-2-Acetolactate. (S)-2-Acetolactate + CO2 <=> 2 Pyruvate (R00226, EC 2.2.1.6). Catalysed by acetolactate synthase I/II/III large subunit: ABB07_11530, ABB07_24215; acetolactate synthase I/III small subunit: ABB07_11525.
2. (S)-2-Acetolactate <=> 3-Hydroxy-3-methyl-2-oxobutanoic acid (R05071, EC 1.1.1.86). Catalysed by ketol-acid reductoisomerase: ABB07_11520.
3. 3-Hydroxy-3-methyl-2-oxobutanoic acid <=> (R)-2,3-Dihydroxy-3-methylbutanoate. (R)-2,3-Dihydroxy-3-methylbutanoate + NADP+ <=> 3-Hydroxy-3-methyl-2-oxobutanoic acid + NADPH + H+ (R04440, EC 1.1.1.86). Catalysed by ketol-acid reductoisomerase: ABB07_11520.
* Alternative to steps 2-3: (S)-2-Acetolactate => (R)-2,3-Dihydroxy-3-methylbutanoate. (R)-2,3-Dihydroxy-3-methylbutanoate + NADP+ <=> (S)-2-Acetolactate + NADPH + H+ (R04439, EC 1.1.1.86). Catalysed by ketol-acid reductoisomerase: ABB07_11520.
4. (R)-2,3-Dihydroxy-3-methylbutanoate <=> 3-Methyl-2-oxobutanoic acid. (R)-2,3-Dihydroxy-3-methylbutanoate <=> 3-Methyl-2-oxobutanoic acid + H2O (R04441, EC 4.2.1.9). Catalysed by dihydroxy-acid dehydratase: ABB07_16870.
5. 3-Methyl-2-oxobutanoic acid <=> L-Valine. L-Valine + 2-Oxoglutarate <=> 3-Methyl-2-oxobutanoic acid + L-Glutamate (R01214, EC 2.6.1.42). Catalysed by branched-chain amino acid aminotransferase: ABB07_11465, ABB07_31035.
6. New starting compound: 2-Oxobutanoate <=> (S)-2-Aceto-2-hydroxybutanoate. Pyruvate + 2-Oxobutanoate <=> (S)-2-Aceto-2-hydroxybutanoate + CO2 (R08648, EC 2.2.1.6). Catalysed by acetolactate synthase I/II/III large subunit: ABB07_11530, ABB07_24215; acetolactate synthase I/III small subunit: ABB07_11525.
7. (S)-2-Aceto-2-hydroxybutanoate <=> (R)-3-Hydroxy-3-methyl-2-oxopentanoate (R05069, EC 1.1.1.86). Catalysed by ketol-acid reductoisomerase: ABB07_11520.
8. (R)-3-Hydroxy-3-methyl-2-oxopentanoate <=> (R)-2,3-Dihydroxy-3-methylpentanoate. (R)-2,3-Dihydroxy-3-methylpentanoate + NADP+ <=> (R)-3-Hydroxy-3-methyl-2-oxopentanoate + NADPH + H+ (R05068, EC 1.1.1.86). Catalysed by ketol-acid reductoisomerase: ABB07_11520.
9. (R)-2,3-Dihydroxy-3-methylpentanoate <=> (S)-3-Methyl-2-oxopentanoic acid. (R)-2,3-Dihydroxy-3-methylpentanoate <=> (S)-3-Methyl-2-oxopentanoic acid + H2O (R05070, EC 4.2.1.9). Catalysed by dihydroxy-acid dehydratase: ABB07_16870.
10. (S)-3-Methyl-2-oxopentanoic acid <=> L-Isoleucine. L-Isoleucine + 2-Oxoglutarate <=> (S)-3-Methyl-2-oxopentanoic acid + L-Glutamate (R02199, EC 2.6.1.42). Catalysed by branched-chain amino acid aminotransferase: ABB07_11465, ABB07_31035.

Histidine biosynthesis, PRPP => histidine (module M00026, complete in this genome)
1. 5-Phospho-alpha-D-ribose 1-diphosphate <=> 1-(5-Phospho-D-ribosyl)-ATP. 1-(5-Phospho-D-ribosyl)-ATP + Diphosphate <=> ATP + 5-Phospho-alpha-D-ribose 1-diphosphate (R01071, EC 2.4.2.17). Catalysed by ATP phosphoribosyltransferase: ABB07_31630.
2. 1-(5-Phospho-D-ribosyl)-ATP <=> Phosphoribosyl-AMP. 1-(5-Phospho-D-ribosyl)-ATP + H2O <=> Phosphoribosyl-AMP + Diphosphate (R04035, EC 3.6.1.31). Catalysed by phosphoribosyl-ATP pyrophosphohydrolase: hisE (ABB07_31625).
3. Phosphoribosyl-AMP <=> 5-(5-Phospho-D-ribosylaminoformimino)-1-(5-phosphoribosyl)-imidazole-4-carboxamide. Phosphoribosyl-AMP + H2O <=> 5-(5-Phospho-D-ribosylaminoformimino)-1-(5-phosphoribosyl)-imidazole-4-carboxamide (R04037, EC 3.5.4.19). Catalysed by phosphoribosyl-AMP cyclohydrolase: ABB07_28140.
4. 5-(5-Phospho-D-ribosylaminoformimino)-1-(5-phosphoribosyl)-imidazole-4-carboxamide <=> N-(5'-Phospho-D-1'-ribulosylformimino)-5-amino-1-(5''-phospho-D-ribosyl)-4-imidazolecarboxamide (R04640, EC 5.3.1.16). Catalysed by phosphoribosyl isomerase A: ABB07_28110.
5. N-(5'-Phospho-D-1'-ribulosylformimino)-5-amino-1-(5''-phospho-D-ribosyl)-4-imidazolecarboxamide <=> D-erythro-1-(Imidazol-4-yl)glycerol 3-phosphate. N-(5'-Phospho-D-1'-ribulosylformimino)-5-amino-1-(5''-phospho-D-ribosyl)-4-imidazolecarboxamide + L-Glutamine <=> D-erythro-1-(Imidazol-4-yl)glycerol 3-phosphate + 1-(5'-Phosphoribosyl)-5-amino-4-imidazolecarboxamide + L-Glutamate (R04558, EC 4.3.2.10). Catalysed by imidazole glycerol-phosphate synthase subunit HisF: ABB07_28120; imidazole glycerol-phosphate synthase subunit HisH: ABB07_28105.
6. D-erythro-1-(Imidazol-4-yl)glycerol 3-phosphate <=> 3-(Imidazol-4-yl)-2-oxopropyl phosphate. D-erythro-1-(Imidazol-4-yl)glycerol 3-phosphate <=> 3-(Imidazol-4-yl)-2-oxopropyl phosphate + H2O (R03457, EC 4.2.1.19). Catalysed by imidazoleglycerol-phosphate dehydratase: ABB07_28095.
7. 3-(Imidazol-4-yl)-2-oxopropyl phosphate <=> L-Histidinol phosphate. L-Histidinol phosphate + 2-Oxoglutarate <=> 3-(Imidazol-4-yl)-2-oxopropyl phosphate + L-Glutamate (R03243, EC 2.6.1.9). Catalysed by histidinol-phosphate aminotransferase: ABB07_19340, ABB07_28090, ABB07_29205, ABB07_33750.
8. L-Histidinol phosphate <=> L-Histidinol. L-Histidinol phosphate + H2O <=> L-Histidinol + Orthophosphate (R03013, EC 3.1.3.15). Catalysed by histidinol-phosphatase: ABB07_13070.
9. L-Histidinol <=> L-Histidinal. L-Histidinol + NAD+ <=> L-Histidinal + NADH + H+ (R03012, EC 1.1.1.23). Catalysed by histidinol dehydrogenase: ABB07_28085.
10. L-Histidinal <=> L-Histidine. L-Histidinal + H2O + NAD+ <=> L-Histidine + NADH + H+ (R01163, EC 1.1.1.23). Catalysed by histidinol dehydrogenase: ABB07_28085.

C5 isoprenoid biosynthesis, non-mevalonate pathway (module M00096, complete in this genome)
1. D-Glyceraldehyde 3-phosphate + Pyruvate <=> 1-Deoxy-D-xylulose 5-phosphate. Pyruvate + D-Glyceraldehyde 3-phosphate <=> 1-Deoxy-D-xylulose 5-phosphate + CO2 (R05636, EC 2.2.1.7). Catalysed by 1-deoxy-D-xylulose-5-phosphate synthase: ABB07_04915, ABB07_08360.
2. 1-Deoxy-D-xylulose 5-phosphate <=> 2-C-Methyl-D-erythritol 4-phosphate. 2-C-Methyl-D-erythritol 4-phosphate + NADP+ <=> 1-Deoxy-D-xylulose 5-phosphate + NADPH + H+ (R05688, EC 1.1.1.267). Catalysed by 1-deoxy-D-xylulose-5-phosphate reductoisomerase: ABB07_10500.
3. 2-C-Methyl-D-erythritol 4-phosphate <=> 4-(Cytidine 5'-diphospho)-2-C-methyl-D-erythritol. 2-C-Methyl-D-erythritol 4-phosphate + CTP <=> 4-(Cytidine 5'-diphospho)-2-C-methyl-D-erythritol + Diphosphate (R05633, EC 2.7.7.60). Catalysed by 2-C-methyl-D-erythritol 4-phosphate cytidylyltransferase: ABB07_20680.
4. 4-(Cytidine 5'-diphospho)-2-C-methyl-D-erythritol <=> 2-Phospho-4-(cytidine 5'-diphospho)-2-C-methyl-D-erythritol. 4-(Cytidine 5'-diphospho)-2-C-methyl-D-erythritol + ATP <=> 2-Phospho-4-(cytidine 5'-diphospho)-2-C-methyl-D-erythritol + ADP (R05634, EC 2.7.1.148). Catalysed by 4-diphosphocytidyl-2-C-methyl-D-erythritol kinase: ABB07_22095.
5. 2-Phospho-4-(cytidine 5'-diphospho)-2-C-methyl-D-erythritol <=> 2-C-Methyl-D-erythritol 2,4-cyclodiphosphate. 2-Phospho-4-(cytidine 5'-diphospho)-2-C-methyl-D-erythritol <=> 2-C-Methyl-D-erythritol 2,4-cyclodiphosphate + CMP (R05637, EC 4.6.1.12). Catalysed by 2-C-methyl-D-erythritol 2,4-cyclodiphosphate synthase: ABB07_20685.
6. 2-C-Methyl-D-erythritol 2,4-cyclodiphosphate <=> 1-Hydroxy-2-methyl-2-butenyl 4-diphosphate. 2-C-Methyl-D-erythritol 2,4-cyclodiphosphate + 2 Reduced ferredoxin <=> 1-Hydroxy-2-methyl-2-butenyl 4-diphosphate + H2O + 2 Oxidized ferredoxin (R08689, EC 1.17.7.1). Catalysed by (E)-4-hydroxy-3-methylbut-2-enyl-diphosphate synthase: ABB07_04920, ABB07_10490. Alternatively: 1-Hydroxy-2-methyl-2-butenyl 4-diphosphate + H2O + Oxidized flavodoxin <=> 2-C-Methyl-D-erythritol 2,4-cyclodiphosphate + Reduced flavodoxin (R10859, EC 1.17.7.3). Catalysed by (E)-4-hydroxy-3-methylbut-2-enyl-diphosphate synthase: ABB07_04920, ABB07_10490.
7. 1-Hydroxy-2-methyl-2-butenyl 4-diphosphate <=> Isopentenyl diphosphate. 1-Hydroxy-2-methyl-2-butenyl 4-diphosphate + 2 Reduced ferredoxin + 2 H+ <=> Isopentenyl diphosphate + 2 Oxidized ferredoxin + H2O (R05884, EC 1.17.7.4). Catalysed by 4-hydroxy-3-methylbut-2-en-1-yl diphosphate reductase: ABB07_13785.
8. Isopentenyl diphosphate <=> Dimethylallyl diphosphate (R01123, EC 5.3.3.2). Catalysed by isopentenyl-diphosphate Delta-isomerase: ABB07_05005.

Type II polyketide backbone biosynthesis, acyl-CoA + malonyl-CoA => polyketide (module M00778, complete in this genome)
1. Malonyl-CoA <=> 3,5,7,9,11,13,15-Heptaoxo-hexadecanoyl-[acp]. 8 Malonyl-CoA + Acyl-carrier protein <=> 3,5,7,9,11,13,15-Heptaoxo-hexadecanoyl-[acp] + 8 CO2 + 8 CoA (R09258, EC 2.3.1.-). Catalysed by minimal PKS ketosynthase (KS/KS alpha): ABB07_18375; minimal PKS chain-length factor (CLF/KS beta): ABB07_18370; minimal PKS acyl carrier protein: ABB07_18365.
2. 3,5,7,9,11,13,15-Heptaoxo-hexadecanoyl-[acp] <=> 7,9,12-Octaketide intermediate 1 (R09259). Catalysed by minimal PKS ketosynthase (KS/KS alpha): ABB07_18375; minimal PKS chain-length factor (CLF/KS beta): ABB07_18370; minimal PKS acyl carrier protein: ABB07_18365.
3. 7,9,12-Octaketide intermediate 1 <=> 7,9,12-Octaketide intermediate 2. 7,9,12-Octaketide intermediate 1 + NADPH + H+ <=> 7,9,12-Octaketide intermediate 2 + NADP+ (R09262, EC 1.1.1.-). Catalysed by ketoreductase: ABB07_18360.
4. 7,9,12-Octaketide intermediate 2 <=> 7,9,12-Octaketide intermediate 3. Reaction R09265. No gene is listed for this step.
5. 7,9,12-Octaketide intermediate 3 <=> Octaketide bicyclic intermediate. 7,9,12-Octaketide intermediate 3 <=> Octaketide bicyclic intermediate + H2O (R09305, EC 4.-.-.-). Catalysed by cyclase: ABB07_18390.
6. From the substrate of step 1: Malonamoyl-[acyl-carrier protein] + Malonyl-CoA <=> 18-Carbamoyl-3,5,7,9,11,13,15,17-octaoxooctadecanoyl-[acp]. Malonamoyl-[acyl-carrier protein] + 8 Malonyl-CoA <=> 18-Carbamoyl-3,5,7,9,11,13,15,17-octaoxooctadecanoyl-[acp] + 8 CO2 + 8 CoA (R11516, EC 2.3.1.260). Catalysed by minimal PKS ketosynthase (KS/KS alpha): ABB07_18375; minimal PKS chain-length factor (CLF/KS beta): ABB07_18370; minimal PKS acyl carrier protein: ABB07_18365.
7. 18-Carbamoyl-3,5,7,9,11,13,15,17-octaoxooctadecanoyl-[acp] <=> C-9 Reduced nonaketamide. 18-Carbamoyl-3,5,7,9,11,13,15,17-octaoxooctadecanoyl-[acp] + NADPH + H+ <=> C-9 Reduced nonaketamide + NADP+ (R06642, EC 1.1.1.-). Catalysed by ketoreductase: ABB07_18360.
8. C-9 Reduced nonaketamide <=> Nonaketamide monocyclic intermediate. Reaction R09187. No gene is listed for this step.
9. Nonaketamide monocyclic intermediate <=> Nonaketamide tricyclic intermediate. Reaction R09188. No gene is listed for this step.
10. From the substrate of step 6: Malonyl-CoA <=> 3,5,7,9,11,13,15,17,19-Nonaoxo-eicosanoyl-[acp]. 10 Malonyl-CoA + Acyl-carrier protein <=> 3,5,7,9,11,13,15,17,19-Nonaoxo-eicosanoyl-[acp] + 10 CO2 + 10 CoA (R06643, EC 2.3.1.235, 2.3.1.-). Catalysed by minimal PKS ketosynthase (KS/KS alpha): ABB07_18375; minimal PKS chain-length factor (CLF/KS beta): ABB07_18370; minimal PKS acyl carrier protein: ABB07_18365.
11. 3,5,7,9,11,13,15,17,19-Nonaoxo-eicosanoyl-[acp] => 7,9,12-Decaketide intermediate 1. Reaction R09260. No gene is listed for this step.
12. 7,9,12-Decaketide intermediate 1 <=> 7,9,12-Decaketide intermediate 2. 7,9,12-Decaketide intermediate 1 + NADPH + H+ <=> 7,9,12-Decaketide intermediate 2 + NADP+ (R09263, EC 1.1.1.-). Catalysed by ketoreductase: ABB07_18360.
13. 7,9,12-Decaketide intermediate 2 <=> 7,9,12-Decaketide intermediate 3. Reaction R09266. No gene is listed for this step.
14. 7,9,12-Decaketide intermediate 3 <=> Deoxynogalonate. Reaction R09325. No gene is listed for this step.
15. From the product of step 10: 3,5,7,9,11,13,15,17,19-Nonaoxo-eicosanoyl-[acp] <=> 7,12-Decaketide intermediate 1. 3,5,7,9,11,13,15,17,19-Nonaoxo-eicosanoyl-[acp] <=> 7,12-Decaketide intermediate 1 + H2O (R09268, EC 4.2.1.-). Catalysed by C7-C12 aromatase (ARO/CYC): ABB07_18355, ABB07_38905.
16. 7,12-Decaketide intermediate 1 <=> Decaketide tricyclic intermediate. Reaction R09350. No gene is listed for this step.
17. From the product of step 10: 3,5,7,9,11,13,15,17,19-Nonaoxo-eicosanoyl-[acp] <=> 9,14-Decaketide intermediate 1. Reaction R09269. No gene is listed for this step.

Siroheme biosynthesis, glutamyl-tRNA => siroheme (module M00846, complete in this genome)
1. L-Glutamyl-tRNA(Glu) <=> (S)-4-Amino-5-oxopentanoate. L-Glutamyl-tRNA(Glu) + NADPH + H+ <=> (S)-4-Amino-5-oxopentanoate + tRNA(Glu) + NADP+ (R04109, EC 1.2.1.70). Catalysed by glutamyl-tRNA reductase: ABB07_16760.
2. (S)-4-Amino-5-oxopentanoate <=> 5-Aminolevulinate. 5-Aminolevulinate <=> (S)-4-Amino-5-oxopentanoate (R02272, EC 5.4.3.8). Catalysed by glutamate-1-semialdehyde 2,1-aminomutase: ABB07_16410, ABB07_35470.
3. 5-Aminolevulinate <=> Porphobilinogen. 2 5-Aminolevulinate <=> Porphobilinogen + 2 H2O (R00036, EC 4.2.1.24). Catalysed by porphobilinogen synthase: ABB07_16735.
4. Porphobilinogen <=> Hydroxymethylbilane. 4 Porphobilinogen + H2O <=> Hydroxymethylbilane + 4 Ammonia (R00084, EC 2.5.1.61). Catalysed by hydroxymethylbilane synthase: ABB07_16755, ABB07_35230.
5. Hydroxymethylbilane <=> Uroporphyrinogen III. Hydroxymethylbilane <=> Uroporphyrinogen III + H2O (R03165, EC 4.2.1.75). Catalysed by uroporphyrinogen-III synthase: ABB07_23125; uroporphyrinogen III methyltransferase / synthase: ABB07_16750.
6. Uroporphyrinogen III <=> Precorrin 2. 2 S-Adenosyl-L-methionine + Uroporphyrinogen III <=> 2 S-Adenosyl-L-homocysteine + Precorrin 2 (R03194, EC 2.1.1.107). Catalysed by uroporphyrin-III C-methyltransferase / precorrin-2 dehydrogenase / sirohydrochlorin ferrochelatase: ABB07_30975; uroporphyrinogen III methyltransferase / synthase: ABB07_16750.
7. Precorrin 2 <=> Sirohydrochlorin. Precorrin 2 + NAD+ <=> Sirohydrochlorin + NADH + H+ (R03947, EC 1.3.1.76). Catalysed by uroporphyrin-III C-methyltransferase / precorrin-2 dehydrogenase / sirohydrochlorin ferrochelatase: ABB07_30975.
8. Sirohydrochlorin <=> Siroheme. Siroheme + 2 H+ <=> Fe2+ + Sirohydrochlorin (R02864, EC 4.99.1.4). Catalysed by uroporphyrin-III C-methyltransferase / precorrin-2 dehydrogenase / sirohydrochlorin ferrochelatase: ABB07_30975.

Threonine biosynthesis, aspartate => homoserine => threonine (module M00018, complete in this genome)
1. L-Aspartate <=> 4-Phospho-L-aspartate. ATP + L-Aspartate <=> ADP + 4-Phospho-L-aspartate (R00480, EC 2.7.2.4). Catalysed by aspartate kinase: ABB07_17745, ABB07_25575, ABB07_33860.
2. 4-Phospho-L-aspartate <=> L-Aspartate 4-semialdehyde. L-Aspartate 4-semialdehyde + Orthophosphate + NADP+ <=> 4-Phospho-L-aspartate + NADPH + H+ (R02291, EC 1.2.1.11). Catalysed by aspartate-semialdehyde dehydrogenase: ABB07_17740, ABB07_24905, ABB07_25570, ABB07_33865.
3. L-Aspartate 4-semialdehyde <=> L-Homoserine. L-Homoserine + NAD+ <=> L-Aspartate 4-semialdehyde + NADH + H+ (R01773, EC 1.1.1.3). Catalysed by homoserine dehydrogenase: ABB07_12405. Alternatively: L-Homoserine + NADP+ <=> L-Aspartate 4-semialdehyde + NADPH + H+ (R01775, EC 1.1.1.3). Catalysed by homoserine dehydrogenase: ABB07_12405.
4. L-Homoserine <=> O-Phospho-L-homoserine. ATP + L-Homoserine <=> ADP + O-Phospho-L-homoserine (R01771, EC 2.7.1.39). Catalysed by homoserine kinase: ABB07_12395.
5. O-Phospho-L-homoserine <=> L-Threonine. O-Phospho-L-homoserine + H2O <=> L-Threonine + Orthophosphate (R01466, EC 4.2.3.1). Catalysed by threonine synthase: ABB07_12400, ABB07_20875.

Ornithine-ammonia cycle (module M00978, complete in this genome)
1. Ammonia <=> L-Glutamine. ATP + L-Glutamate + Ammonia <=> ADP + Orthophosphate + L-Glutamine (R00253, EC 6.3.1.2). Catalysed by glutamine synthetase: ABB07_04755, ABB07_27125, ABB07_27250, ABB07_27355, ABB07_30625.
2. L-Glutamine <=> Carbamoyl phosphate. 2 ATP + L-Glutamine + HCO3- + H2O <=> 2 ADP + Orthophosphate + L-Glutamate + Carbamoyl phosphate (R00575, EC 6.3.5.5). Catalysed by carbamoyl-phosphate synthase large subunit: carB (ABB07_31395); carbamoyl-phosphate synthase small subunit: ABB07_31390.
3. Carbamoyl phosphate <=> L-Citrulline. Carbamoyl phosphate + L-Ornithine <=> Orthophosphate + L-Citrulline (R01398, EC 2.1.3.3). Catalysed by ornithine carbamoyltransferase: ABB07_08540.
4. L-Citrulline <=> N-(L-Arginino)succinate. ATP + L-Citrulline + L-Aspartate <=> AMP + Diphosphate + N-(L-Arginino)succinate (R01954, EC 6.3.4.5). Catalysed by argininosuccinate synthase: ABB07_01485.
5. N-(L-Arginino)succinate <=> L-Arginine. N-(L-Arginino)succinate <=> Fumarate + L-Arginine (R01086, EC 4.3.2.1). Catalysed by argininosuccinate lyase: ABB07_30885.
6. L-Arginine <=> CO2 + Ammonia. L-Arginine + 2 H2O <=> L-Ornithine + CO2 + 2 Ammonia (R13308, EC 3.5.3.27). Catalysed by arginine dihydrolase: ABB07_32705, ABB07_39010, ABB07_39665.

Pantothenate biosynthesis, valine/L-aspartate => pantothenate (module M00119, complete in this genome)
1. L-Valine <=> 3-Methyl-2-oxobutanoic acid. Reaction R01214 (ABB07_11465, ABB07_31035), as in step 5 of module M00019.
2. 3-Methyl-2-oxobutanoic acid <=> 2-Dehydropantoate. 5,10-Methylenetetrahydrofolate + 3-Methyl-2-oxobutanoic acid + H2O <=> Tetrahydrofolate + 2-Dehydropantoate (R01226, EC 2.1.2.11). Catalysed by 3-methyl-2-oxobutanoate hydroxymethyltransferase: ABB07_27050.
3. 2-Dehydropantoate <=> (R)-Pantoate. (R)-Pantoate + NADP+ <=> 2-Dehydropantoate + NADPH + H+ (R02472, EC 1.1.1.169). Catalysed by 2-dehydropantoate 2-reductase: ABB07_26535.
4. New starting compound: L-Aspartate <=> beta-Alanine. L-Aspartate <=> beta-Alanine + CO2 (R00489, EC 4.1.1.11, 4.1.1.15). Catalysed by aspartate 1-decarboxylase: ABB07_04070; glutamate decarboxylase: ABB07_17175.
5. (R)-Pantoate + beta-Alanine <=> Pantothenate. ATP + (R)-Pantoate + beta-Alanine <=> AMP + Diphosphate + Pantothenate (R02473, EC 6.3.2.1). Catalysed by pantoate--beta-alanine ligase: ABB07_17025.

Deferoxamine biosynthesis, lysine => deferoxamine E/B (module M01053, complete in this genome)
1. L-Lysine <=> Cadaverine. L-Lysine <=> Cadaverine + CO2 (R00462, EC 4.1.1.18). Catalysed by lysine decarboxylase: ABB07_24145.
2. Cadaverine => N-Hydroxycadaverine. Cadaverine + FADH2 + Oxygen <=> N-Hydroxycadaverine + FAD + H2O (R13598, EC 1.14.13.-). Catalysed by putrescine/cadaverine/1,3-diaminopropane N-hydroxylase: ABB07_24140, ABB07_28300.
3. N-Hydroxycadaverine => N1-Hydroxy-N1-succinylcadaverine. N-Hydroxycadaverine + Succinyl-CoA <=> N1-Hydroxy-N1-succinylcadaverine + CoA (R13599, EC 2.3.1.-). Catalysed by hydroxycadaverine acyltransferase: ABB07_24135.
4. N1-Hydroxy-N1-succinylcadaverine => Desferrioxamine G1. 3 N1-Hydroxy-N1-succinylcadaverine + ATP <=> Desferrioxamine G1 + Diphosphate + AMP + H2O (R13601, EC 6.3.2.-). Catalysed by desferrioxamine E synthetase: ABB07_24130.
5. Desferrioxamine G1 => Desferrioxamine E. Desferrioxamine G1 + ATP <=> Desferrioxamine E + Diphosphate + AMP (R13602, EC 2.3.1.-). Catalysed by desferrioxamine E synthetase: ABB07_24130.
6. From the product of step 2: N-Hydroxycadaverine => N-Hydroxy-N-acetylcadaverine. N-Hydroxycadaverine + Acetyl-CoA <=> N-Hydroxy-N-acetylcadaverine + CoA (R13600). Catalysed by hydroxycadaverine acyltransferase: ABB07_24135.
7. N-Hydroxy-N-acetylcadaverine + N1-Hydroxy-N1-succinylcadaverine => Deferoxamine. Reaction R13603. No gene is listed for this step.

Leucine biosynthesis, 2-oxoisovalerate => 2-oxoisocaproate (module M00432, complete in this genome)
1. 3-Methyl-2-oxobutanoic acid + Acetyl-CoA <=> alpha-Isopropylmalate. alpha-Isopropylmalate + CoA <=> Acetyl-CoA + 3-Methyl-2-oxobutanoic acid + H2O (R01213, EC 2.3.3.13). Catalysed by 2-isopropylmalate synthase: ABB07_05695, ABB07_11420, ABB07_25645.
2. alpha-Isopropylmalate <=> (2R,3S)-3-Isopropylmalate. alpha-Isopropylmalate <=> 2-Isopropylmaleate + H2O (R03968, EC 4.2.1.33). Catalysed by 3-isopropylmalate/(R)-2-methylmalate dehydratase large subunit: ABB07_11260; 3-isopropylmalate/(R)-2-methylmalate dehydratase small subunit: ABB07_11255. Then: (2R,3S)-3-Isopropylmalate <=> 2-Isopropylmaleate + H2O (R04001, EC 4.2.1.33). Catalysed by 3-isopropylmalate/(R)-2-methylmalate dehydratase large subunit: ABB07_11260; 3-isopropylmalate/(R)-2-methylmalate dehydratase small subunit: ABB07_11255.
3. (2R,3S)-3-Isopropylmalate => 4-Methyl-2-oxopentanoate. (2R,3S)-3-Isopropylmalate + NAD+ <=> (2S)-2-Isopropyl-3-oxosuccinate + NADH + H+ (R04426, EC 1.1.1.85). Catalysed by 3-isopropylmalate dehydrogenase: ABB07_11470. Then: 4-Methyl-2-oxopentanoate + CO2 <=> (2S)-2-Isopropyl-3-oxosuccinate (R01652). Non-enzymatic.

dTDP-L-Rha biosynthesis, Glc-1P => dTDP-L-Rha (module M00793, complete in this genome)
1. D-Glucose 1-phosphate <=> dTDP-glucose. dTTP + D-Glucose 1-phosphate <=> Diphosphate + dTDP-glucose (R02328, EC 2.7.7.24). Catalysed by glucose-1-phosphate thymidylyltransferase: ABB07_36800.
2. dTDP-glucose <=> dTDP-4-oxo-6-deoxy-D-glucose. dTDP-glucose <=> dTDP-4-oxo-6-deoxy-D-glucose + H2O (R06513, EC 4.2.1.46). Catalysed by dTDP-glucose 4,6-dehydratase: ABB07_02855, ABB07_18100, ABB07_34395, ABB07_36795.
3. dTDP-4-oxo-6-deoxy-D-glucose <=> dTDP-4-dehydro-beta-L-rhamnose (R06514, EC 5.1.3.13). Catalysed by dTDP-4-dehydrorhamnose 3,5-epimerase: ABB07_02845.
4. dTDP-4-dehydro-beta-L-rhamnose <=> dTDP-L-rhamnose. dTDP-L-rhamnose + NADP+ <=> dTDP-4-dehydro-beta-L-rhamnose + NADPH + H+ (R02777, EC 1.1.1.133). Catalysed by dTDP-4-dehydrorhamnose reductase: ABB07_02850, ABB07_08985.

C10-C20 isoprenoid biosynthesis, bacteria (module M00364, complete in this genome)
1. Dimethylallyl diphosphate + Isopentenyl diphosphate <=> Geranyl diphosphate. Dimethylallyl diphosphate + Isopentenyl diphosphate <=> Diphosphate + Geranyl diphosphate (R01658, EC 2.5.1.1). Catalysed by geranylgeranyl diphosphate synthase, type I: ABB07_04940, ABB07_12895, ABB07_34990.
2. Geranyl diphosphate + Isopentenyl diphosphate <=> trans,trans-Farnesyl diphosphate. Geranyl diphosphate + Isopentenyl diphosphate <=> Diphosphate + trans,trans-Farnesyl diphosphate (R02003, EC 2.5.1.10). Catalysed by geranylgeranyl diphosphate synthase, type I: ABB07_04940, ABB07_12895, ABB07_34990.
3. trans,trans-Farnesyl diphosphate + Isopentenyl diphosphate <=> Geranylgeranyl diphosphate. trans,trans-Farnesyl diphosphate + Isopentenyl diphosphate <=> Diphosphate + Geranylgeranyl diphosphate (R02061, EC 2.5.1.29). Catalysed by geranylgeranyl diphosphate synthase, type I: ABB07_04940, ABB07_12895, ABB07_34990.

Heme biosynthesis, plants and bacteria, glutamate => heme (module M00121, partly present)
1. L-Glutamate <=> L-Glutamyl-tRNA(Glu). tRNA(Glu) + L-Glutamate + ATP <=> L-Glutamyl-tRNA(Glu) + Diphosphate + AMP (R05578, EC 6.1.1.17). Catalysed by glutamyl-tRNA synthetase: ABB07_11315.
2. L-Glutamyl-tRNA(Glu) <=> (S)-4-Amino-5-oxopentanoate. Reaction R04109 (ABB07_16760), as in step 1 of module M00846.
3. (S)-4-Amino-5-oxopentanoate <=> 5-Aminolevulinate. Reaction R02272 (ABB07_16410, ABB07_35470), as in step 2 of module M00846.
4. 5-Aminolevulinate <=> Porphobilinogen. Reaction R00036 (ABB07_16735), as in step 3 of module M00846.
5. Porphobilinogen <=> Hydroxymethylbilane. Reaction R00084 (ABB07_16755, ABB07_35230), as in step 4 of module M00846.
6. Hydroxymethylbilane <=> Uroporphyrinogen III. Reaction R03165 (ABB07_23125, ABB07_16750), as in step 5 of module M00846.
7. Uroporphyrinogen III <=> Coproporphyrinogen III. Uroporphyrinogen III <=> Coproporphyrinogen III + 4 CO2 (R03197, EC 4.1.1.37). Catalysed by uroporphyrinogen decarboxylase: ABB07_08280.
8. Coproporphyrinogen III <=> Protoporphyrinogen IX. Reaction R03220 or R06895. No gene is listed for this step.
9. Protoporphyrinogen IX <=> Protoporphyrin. Protoporphyrinogen IX + 3 Oxygen <=> Protoporphyrin + 3 Hydrogen peroxide (R03222, EC 1.3.3.4). Catalysed by protoporphyrinogen/coproporphyrinogen III oxidase: ABB07_08255.
10. Protoporphyrin <=> Heme. Protoporphyrin + Fe2+ <=> Heme + 2 H+ (R00310, EC 4.98.1.1). Catalysed by protoporphyrin/coproporphyrin ferrochelatase: ABB07_09460.

Lysine biosynthesis, DAP aminotransferase pathway, aspartate => lysine (module M00527, partly present)
1. L-Aspartate <=> 4-Phospho-L-aspartate. Reaction R00480 (ABB07_17745, ABB07_25575, ABB07_33860), as in step 1 of module M00018.
2. 4-Phospho-L-aspartate <=> L-Aspartate 4-semialdehyde. Reaction R02291 (ABB07_17740, ABB07_24905, ABB07_25570, ABB07_33865), as in step 2 of module M00018.
3. L-Aspartate 4-semialdehyde <=> (2S,4S)-4-Hydroxy-2,3,4,5-tetrahydrodipicolinate. L-Aspartate 4-semialdehyde + Pyruvate <=> (2S,4S)-4-Hydroxy-2,3,4,5-tetrahydrodipicolinate + H2O (R10147, EC 4.3.3.7). Catalysed by 4-hydroxy-tetrahydrodipicolinate synthase: ABB07_10190, ABB07_25675, ABB07_28940, ABB07_29080, ABB07_37885.
4. (2S,4S)-4-Hydroxy-2,3,4,5-tetrahydrodipicolinate <=> 2,3,4,5-Tetrahydrodipicolinate. 2,3,4,5-Tetrahydrodipicolinate + NAD+ + H2O <=> (2S,4S)-4-Hydroxy-2,3,4,5-tetrahydrodipicolinate + NADH + H+ (R04198, EC 1.17.1.8). Catalysed by 4-hydroxy-tetrahydrodipicolinate reductase: ABB07_10220. Alternatively: 2,3,4,5-Tetrahydrodipicolinate + NADP+ + H2O <=> (2S,4S)-4-Hydroxy-2,3,4,5-tetrahydrodipicolinate + NADPH + H+ (R04199, EC 1.17.1.8). Catalysed by 4-hydroxy-tetrahydrodipicolinate reductase: ABB07_10220.
5. 2,3,4,5-Tetrahydrodipicolinate <=> LL-2,6-Diaminoheptanedioate. Reaction R07613. No gene is listed for this step.
6. LL-2,6-Diaminoheptanedioate <=> meso-2,6-Diaminoheptanedioate (R02735, EC 5.1.1.7). Catalysed by diaminopimelate epimerase: ABB07_09935.
7. meso-2,6-Diaminoheptanedioate <=> L-Lysine. meso-2,6-Diaminoheptanedioate <=> L-Lysine + CO2 (R00451, EC 4.1.1.20). Catalysed by diaminopimelate decarboxylase: ABB07_00865, ABB07_12410, ABB07_22550, ABB07_39635.

Shikimate pathway, phosphoenolpyruvate + erythrose-4P => chorismate (module M00022, partly present)
1. Phosphoenolpyruvate + D-Erythrose 4-phosphate <=> 2-Dehydro-3-deoxy-D-arabino-heptonate 7-phosphate. Phosphoenolpyruvate + D-Erythrose 4-phosphate + H2O <=> 2-Dehydro-3-deoxy-D-arabino-heptonate 7-phosphate + Orthophosphate (R01826, EC 2.5.1.54). Catalysed by 3-deoxy-7-phosphoheptulonate synthase: ABB07_27765.
2. 2-Dehydro-3-deoxy-D-arabino-heptonate 7-phosphate <=> 3-Dehydroquinate. 2-Dehydro-3-deoxy-D-arabino-heptonate 7-phosphate <=> 3-Dehydroquinate + Orthophosphate (R03083, EC 4.2.3.4). Catalysed by 3-dehydroquinate synthase: ABB07_31340.
3. 3-Dehydroquinate <=> 3-Dehydroshikimate. 3-Dehydroquinate <=> 3-Dehydroshikimate + H2O (R03084, EC 4.2.1.10). Catalysed by 3-dehydroquinate dehydratase II: ABB07_28640.
4. 3-Dehydroshikimate <=> Shikimate. Reaction R02413. No gene is listed for this step.
5. Shikimate <=> Shikimate 3-phosphate. ATP + Shikimate <=> ADP + Shikimate 3-phosphate (R02412, EC 2.7.1.71). Catalysed by shikimate kinase: ABB07_31335.
6. Shikimate 3-phosphate <=> 5-O-(1-Carboxyvinyl)-3-phosphoshikimate. Phosphoenolpyruvate + Shikimate 3-phosphate <=> Orthophosphate + 5-O-(1-Carboxyvinyl)-3-phosphoshikimate (R03460, EC 2.5.1.19). Catalysed by 3-phosphoshikimate 1-carboxyvinyltransferase: ABB07_13045, ABB07_24285.
7. 5-O-(1-Carboxyvinyl)-3-phosphoshikimate <=> Chorismate. 5-O-(1-Carboxyvinyl)-3-phosphoshikimate <=> Chorismate + Orthophosphate (R01714, EC 4.2.3.5). Catalysed by chorismate synthase: ABB07_31330.

Tryptophan biosynthesis, chorismate => tryptophan (module M00023, partly present)
1. Chorismate <=> Anthranilate. Chorismate + Ammonia <=> Anthranilate + Pyruvate + H2O (R00985, EC 4.1.3.27). Catalysed by anthranilate synthase component I: ABB07_28145. Alternatively: Chorismate + L-Glutamine <=> Anthranilate + Pyruvate + L-Glutamate (R00986, EC 4.1.3.27). Catalysed by anthranilate synthase component I: ABB07_28145.
2. Anthranilate <=> N-(5-Phospho-D-ribosyl)anthranilate. N-(5-Phospho-D-ribosyl)anthranilate + Diphosphate <=> Anthranilate + 5-Phospho-alpha-D-ribose 1-diphosphate (R01073, EC 2.4.2.18). Catalysed by anthranilate phosphoribosyltransferase: ABB07_27620.
3. N-(5-Phospho-D-ribosyl)anthranilate <=> 1-(2-Carboxyphenylamino)-1-deoxy-D-ribulose 5-phosphate (R03509, EC 5.3.1.24). Catalysed by phosphoribosyl isomerase A: ABB07_28110.
4. 1-(2-Carboxyphenylamino)-1-deoxy-D-ribulose 5-phosphate <=> Indoleglycerol phosphate. 1-(2-Carboxyphenylamino)-1-deoxy-D-ribulose 5-phosphate <=> Indoleglycerol phosphate + CO2 + H2O (R03508, EC 4.1.1.48). Catalysed by indole-3-glycerol phosphate synthase: ABB07_28170.
5. Indoleglycerol phosphate <=> L-Tryptophan. L-Serine + Indoleglycerol phosphate <=> L-Tryptophan + D-Glyceraldehyde 3-phosphate + H2O (R02722, EC 4.2.1.20). Catalysed by tryptophan synthase alpha chain: ABB07_28180; tryptophan synthase beta chain: ABB07_28175.

Riboflavin biosynthesis, plants and bacteria, GTP => riboflavin/FMN/FAD (module M00125, partly present)
1. GTP <=> 2,5-Diamino-6-(5-phospho-D-ribosylamino)pyrimidin-4(3H)-one. GTP + 4 H2O <=> Formate + 2,5-Diamino-6-(5-phospho-D-ribosylamino)pyrimidin-4(3H)-one + 2 Orthophosphate (R00425, EC 3.5.4.25). Catalysed by GTP cyclohydrolase II: ABB07_05485, ABB07_20070; 3,4-dihydroxy 2-butanone 4-phosphate synthase / GTP cyclohydrolase II: ABB07_05485, ABB07_31615.
2. 2,5-Diamino-6-(5-phospho-D-ribosylamino)pyrimidin-4(3H)-one <=> 5-Amino-6-(5'-phosphoribosylamino)uracil. Reaction R03459. No gene is listed for this step.
3. 5-Amino-6-(5'-phosphoribosylamino)uracil <=> 5-Amino-6-(5'-phospho-D-ribitylamino)uracil. Reaction R03458. No gene is listed for this step.
4. 5-Amino-6-(5'-phospho-D-ribitylamino)uracil <=> 5-Amino-6-(1-D-ribitylamino)uracil. Reaction R07280. No gene is listed for this step.
5. New starting compound: D-Ribulose 5-phosphate <=> L-3,4-Dihydroxybutan-2-one 4-phosphate. D-Ribulose 5-phosphate <=> L-3,4-Dihydroxybutan-2-one 4-phosphate + Formate (R07281, EC 4.1.99.12). Catalysed by 3,4-dihydroxy 2-butanone 4-phosphate synthase / GTP cyclohydrolase II: ABB07_05485, ABB07_31615.
6. 5-Amino-6-(1-D-ribitylamino)uracil + L-3,4-Dihydroxybutan-2-one 4-phosphate <=> 6,7-Dimethyl-8-(D-ribityl)lumazine. 5-Amino-6-(1-D-ribitylamino)uracil + L-3,4-Dihydroxybutan-2-one 4-phosphate <=> 6,7-Dimethyl-8-(D-ribityl)lumazine + 2 H2O + Orthophosphate (R04457, EC 2.5.1.78). Catalysed by 6,7-dimethyl-8-ribityllumazine synthase: ABB07_31620.
7. 6,7-Dimethyl-8-(D-ribityl)lumazine <=> Riboflavin. 2 6,7-Dimethyl-8-(D-ribityl)lumazine <=> Riboflavin + 5-Amino-6-(1-D-ribitylamino)uracil (R00066, EC 2.5.1.9). Catalysed by riboflavin synthase: ABB07_31605.
8. Riboflavin <=> FMN. ATP + Riboflavin <=> ADP + FMN (R00549, EC 2.7.1.26). Catalysed by riboflavin kinase / FMN adenylyltransferase: ABB07_10370.
9. FMN <=> FAD. ATP + FMN <=> Diphosphate + FAD (R00161, EC 2.7.7.2). Catalysed by riboflavin kinase / FMN adenylyltransferase: ABB07_10370.

Glyoxylate cycle (module M00012, partly present)
1. Acetyl-CoA + Oxaloacetate <=> Citrate. Citrate + CoA <=> Acetyl-CoA + H2O + Oxaloacetate (R00351, EC 2.3.3.1). Catalysed by citrate synthase: ABB07_09710, ABB07_09715, ABB07_21245, ABB07_24375.
2. Citrate <=> cis-Aconitate. Citrate <=> cis-Aconitate + H2O (R01325, EC 4.2.1.3). Catalysed by aconitate hydratase A / 2-methylisocitrate dehydratase: acnA (ABB07_08415).
3. cis-Aconitate <=> Isocitrate. Isocitrate <=> cis-Aconitate + H2O (R01900, EC 4.2.1.3). Catalysed by aconitate hydratase A / 2-methylisocitrate dehydratase: acnA.
4. Isocitrate <=> Glyoxylate. Reaction R00479. No gene is listed for this step.
5. Acetyl-CoA + Glyoxylate <=> (S)-Malate. (S)-Malate + CoA <=> Acetyl-CoA + H2O + Glyoxylate (R00472, EC 2.3.3.9). Catalysed by malate synthase: ABB07_07280.
6. (S)-Malate <=> Oxaloacetate. (S)-Malate + NAD+ <=> Oxaloacetate + NADH + H+ (R00342, EC 1.1.1.37). Catalysed by malate dehydrogenase: ABB07_14795.

Trehalose biosynthesis, D-glucose-1P => trehalose (module M00565, partly present)
1. D-Glucose 1-phosphate <=> ADP-glucose. ATP + D-Glucose 1-phosphate <=> Diphosphate + ADP-glucose (R00948, EC 2.7.7.27). Catalysed by glucose-1-phosphate adenylyltransferase: ABB07_04040.
2. ADP-glucose <=> Amylose. Reaction R02421. No gene is listed for this step.
3. Amylose <=> Starch (R02110, EC 2.4.1.18). Catalysed by 1,4-alpha-glucan branching enzyme: ABB07_11965, ABB07_35160.
4. Starch <=> Maltodextrin. Starch + n H2O <=> (n+1) Maltodextrin (R11261, EC 3.2.1.68). Catalysed by isoamylase: ABB07_05875, ABB07_07950, ABB07_11855, ABB07_35190.
5. Maltodextrin <=> 1-alpha-D-[(1->4)-alpha-D-Glucosyl](n-1)-alpha-D-glucopyranoside (R01824, EC 5.4.99.15). Catalysed by (1->4)-alpha-D-glucan 1-alpha-D-glucosylmutase: ABB07_07955.
6. 1-alpha-D-[(1->4)-alpha-D-Glucosyl](n-1)-alpha-D-glucopyranoside <=> alpha,alpha-Trehalose. 1-alpha-D-[(1->4)-alpha-D-Glucosyl](n-1)-alpha-D-glucopyranoside + H2O <=> alpha,alpha-Trehalose + Maltodextrin (R11256, EC 3.2.1.141). Catalysed by maltooligosyltrehalose trehalohydrolase: ABB07_07985.

Phenylalanine biosynthesis, chorismate => phenylpyruvate => phenylalanine (module M00024, partly present)
1. Chorismate <=> Prephenate (R01715, EC 5.4.99.5). Catalysed by chorismate mutase: ABB07_28280; chorismate mutase: ABB07_10525, ABB07_15025; chorismate mutase: ABB07_29740.
2. Prephenate <=> Phenylpyruvate. Prephenate <=> Phenylpyruvate + H2O + CO2 (R01373, EC 4.2.1.51). Catalysed by prephenate dehydratase: ABB07_19430.
3. Phenylpyruvate <=> L-Phenylalanine. L-Phenylalanine + 2-Oxoglutarate <=> Phenylpyruvate + L-Glutamate (R00694, EC 2.6.1.1, 2.6.1.9). Catalysed by aspartate aminotransferase: ABB07_15765; histidinol-phosphate aminotransferase: ABB07_19340, ABB07_28090, ABB07_29205, ABB07_33750.
